Path2Models BMID000000142180: Selenocompound metabolism
Organism: Lactobacillus casei W56
8 reactions and 11 genes.
The model assigns no subsystems; reactions are grouped by the KEGG pathway of their KEGG reaction, so a group may be only a fragment of its pathway. Arrows are two-way because the pipeline did not curate directions.

1. Hydrogen selenide:NADP+ oxidoreductase (MNXR15372_i), EC 1.8.1.2, 1.8.1.9
   2 H(+) + 3 H2O + 3 NADP(+) + hydrogen selenide <-> 5 H(+) + selenous acid + 3 NADPH  (intracellular)
   Genes: BN194_08950 or BN194_10360
   KEGG R03596

2. Selenomethionine:tRNAMet ligase (AMP-forming) (MNXR59708_i), EC 6.1.1.10
   diphosphate(3-) + AMP + Sem-tRNA(Met) <-> L-selenomethionine + ATP + tRNA(Met)  (intracellular)
   Genes: BN194_27130
   KEGG R04773

3. 5-methyltetrahydropteroyltri-L-glutamate:L-selenohomocysteine Se-methyltransferase (MNXR61122_i), EC 2.1.1.13, 2.1.1.14
   5 H(+) + L-selenomethionine + tetrahydropteroyltri-L-glutamate(4-) <-> 5 H(+) + selenohomocysteine + 5-methyltetrahydropteroyltri-L-glutamate(4-)  (intracellular)
   Genes: BN194_06880
   KEGG R09365

4. Selenocystathionine L-homocysteine-lyase (deaminating) (MNXR15847_i), EC 4.4.1.8
   2 H(+) + NH4(+) + pyruvate + selenohomocysteine <-> 2 H(+) + L-selenocystathionine + H2O  (intracellular)
   Genes: BN194_03040 or BN194_04100 or BN194_06700 or BN194_09790 or BN194_P0370
   KEGG R04941

5. L-selenocysteine selenide-lyase (L-alanine-forming) (MNXR57189_i), EC 4.4.1.16
   H(+) + L-alanine zwitterion + an oxidized electron acceptor + hydrogen selenide <-> AH2 + L-selenocysteine zwitterion  (intracellular)
   Genes: BN194_13790
   KEGG R03599

6. Se-methyl-L-selenocysteine methaneselenol-lyase (deaminating; pyruvate-forming) (MNXR61123_i), EC 4.4.1.16
   H2O + Se-methyl-L-selenocysteine zwitterion <-> NH4(+) + pyruvate + methylselenol  (intracellular)
   Genes: BN194_13790
   KEGG R09366

7. methaneselenol:NADP+ oxidoreductase (MNXR61128_i), EC 1.8.1.9
   2 H2O + 2 NADP(+) + methylselenol <-> 2 H(+) + Methylselenic acid + 2 NADPH  (intracellular)
   Genes: BN194_08950 or BN194_10360
   KEGG R09372

8. selenophosphate:L-seryl-tRNASec selenium transferase (MNXR55909_i), EC 2.9.1.1
   H(+) + phosphate + L-selenocysteinyl-tRNA(Sec) <-> selenophosphate + L-seryl-tRNA(Sec)  (intracellular)
   Genes: BN194_28360
   KEGG R08219